Lysosome - Enterococcus faecalis 62
KEGG pathway efl04142
Organism: Enterococcus faecalis 62 (Prokaryotes > Bacteria > Bacilli > Enterococcus)
The steps and any description are KEGG's general ones. This genome's genes are matched to them by orthology.
Class: Cellular Processes > Transport and catabolism

[Genes]
* EF62_1802: conserved hypothetical protein [K24915]
* EF62_pC0018: protein of hypothetical function DUF1211 [K24915]
* endoE (EF62_0497): glycosyl hydrolase family 20, catalytic domain protein [K12373; EC 3.2.1.52]
* EF62_1608: asparaginase family protein [K01444; EC 3.5.1.26]
